One subsystem of iBif452 (opencobra/cobratoolbox), a genome-scale metabolic model of an organism or community that the file does not name: 8 reactions and 10 genes.

reaction | equation | compartment | EC | gene rule | PMID
thiazole phosphate synthesis | ATP_C10H16N5O13P3 + L-Tyrosine_C9H11NO3 + L-Cysteine_C3H7NO2S + 1-deoxy-D-xylulose 5-phosphate_C5H11O7P -> H+ + H2O_H2O + CO2_CO2 + Diphosphate_H4O7P2 + AMP_C10H14N5O7P + L-Alanine_C3H7NO2 + 4-Hydroxy-benzyl alcohol_C7H8O2 + 4-Methyl-5-(2-phosphoethyl)-thiazole_C6H10NO4PS | cytosol | - | BIFADO_00267 and BIFADO_00269 and BIFADO_01300 and BIFADO_00269 | -
Thiamin hydrolase | H2O_H2O + Thiamin_C12H17N4OS <-> H+ + 4-Amino-5-hydroxymethyl-2-methylpyrimidine_C6H9N3O + 4-Methyl-5-(2-hydroxyethyl)-thiazole_C6H9NOS | cytosol | - | BIFADO_00090 and BIFADO_01987 | -
hydroxymethylpyrimidine kinase (ATP) | ATP_C10H16N5O13P3 + 4-Amino-5-hydroxymethyl-2-methylpyrimidine_C6H9N3O -> ADP_C10H15N5O10P2 + H+ + 4-Amino-2-methyl-5-phosphomethylpyrimidine_C6H10N3O4P | cytosol | 2.7.1.49 | BIFADO_02278 | -
phosphomethylpyrimidine kinase | ATP_C10H16N5O13P3 + 4-Amino-2-methyl-5-phosphomethylpyrimidine_C6H10N3O4P -> ADP_C10H15N5O10P2 + 2-Methyl-4-amino-5-hydroxymethylpyrimidine diphosphate_C6H11N3O7P2 | cytosol | 2.7.4.7 | BIFADO_02278 | -
hydroxyethylthiazole kinase | ATP_C10H16N5O13P3 + 4-Methyl-5-(2-hydroxyethyl)-thiazole_C6H9NOS -> ADP_C10H15N5O10P2 + H+ + 4-Methyl-5-(2-phosphoethyl)-thiazole_C6H10NO4PS | cytosol | 2.7.1.50 | BIFADO_02276 | -
4-Amino-5-hydroxymethyl-2-methylpyrimidine abc | ATP_C10H16N5O13P3 [cytosol] + H2O_H2O [cytosol] + 4-Amino-5-hydroxymethyl-2-methylpyrimidine_C6H9N3O [extracellular space] -> ADP_C10H15N5O10P2 [cytosol] + H+ [cytosol] + Phosphate_H3O4P [cytosol] + 4-Amino-5-hydroxymethyl-2-methylpyrimidine_C6H9N3O [cytosol] | several | - | BIFADO_02285 and BIFADO_02286 | -
Thiamine pyrophosphokinase | ATP_C10H16N5O13P3 + Thiamin_C12H17N4OS -> AMP_C10H14N5O7P + Thiamin Diphosphate_C12H18N4O7P2S | cytosol | - | BIFADO_02177 | -
Thiamine pyrophosphokinase | ATP_C10H16N5O13P3 + Thiamin Diphosphate_C12H18N4O7P2S -> ADP_C10H15N5O10P2 + Thiamin Triphosphate_C12H19N4O10P3S | cytosol | - | BIFADO_02177 | -

Genes: BIFADO_02278, BIFADO_00267, BIFADO_00269, BIFADO_01300, BIFADO_02276, BIFADO_02177, BIFADO_00090, BIFADO_01987, BIFADO_02285, BIFADO_02286

Subsystem: Thiamine Metabolism